Terpenoid backbone biosynthesis - Yersinia pestis D106004
KEGG pathway ypd00900
Organism: Yersinia pestis D106004 (Prokaryotes > Bacteria > Enterobacteria > Yersinia)
Genes are placed on KEGG's reference pathway by orthology. The organism may not use every step.
Class: Metabolism > Metabolism of terpenoids and polyketides

Terpenoids, also known as isoprenoids, are a large class of natural products consisting of isoprene (C5) units. There are two biosynthetic pathways, the mevalonate pathway and the non-mevalonate pathway or the MEP/DOXP pathway, for the terpenoid building blocks: isopentenyl diphosphate (IPP) and dimethylallyl diphosphate (DMAPP). The action of prenyltransferases then generates higher-order building blocks: geranyl diphosphate (GPP), farsenyl diphosphate (FPP), and geranylgeranyl diphosphate (GGPP), which are the precursors of monoterpenoids (C10), sesquiterpenoids (C15), and diterpenoids (C20), respectively. Condensation of these building blocks gives rise to the precursors of sterols (C30) and carotenoids (C40). The MEP/DOXP pathway is absent in higher animals and fungi, but in green plants the MEP/DOXP and mevalonate pathways co-exist in separate cellular compartments. The MEP/DOXP pathway, operating in the plastids, is responsible for the formation of essential oil monoterpenes and linalyl acetate, some sesquiterpenes, diterpenes, and carotenoids and phytol. The mevalonate pathway, operating in the cytosol, gives rise to triterpenes, sterols, and most sesquiterpenes.

## C5 isoprenoid biosynthesis, non-mevalonate pathway (module M00096, partly present)
1. D-Glyceraldehyde 3-phosphate + Pyruvate <=> 1-Deoxy-D-xylulose 5-phosphate. Pyruvate + D-Glyceraldehyde 3-phosphate <=> 1-Deoxy-D-xylulose 5-phosphate + CO2 (R05636, EC 2.2.1.7). Catalysed by 1-deoxy-D-xylulose-5-phosphate synthase: dxs (YPD4_2785).
2. 1-Deoxy-D-xylulose 5-phosphate => 2-C-Methyl-D-erythritol 4-phosphate. 2-C-Methyl-D-erythritol 4-phosphate + NADP+ <=> 1-Deoxy-D-xylulose 5-phosphate + NADPH + H+ (R05688, EC 1.1.1.267). Catalysed by 1-deoxy-D-xylulose-5-phosphate reductoisomerase: dxr (YPD4_0914).
3. 2-C-Methyl-D-erythritol 4-phosphate => 4-(Cytidine 5'-diphospho)-2-C-methyl-D-erythritol. 2-C-Methyl-D-erythritol 4-phosphate + CTP <=> 4-(Cytidine 5'-diphospho)-2-C-methyl-D-erythritol + Diphosphate (R05633, EC 2.7.7.60). Catalysed by 2-C-methyl-D-erythritol 4-phosphate cytidylyltransferase: ispD (YPD4_2946).
4. 4-(Cytidine 5'-diphospho)-2-C-methyl-D-erythritol => 2-Phospho-4-(cytidine 5'-diphospho)-2-C-methyl-D-erythritol. 4-(Cytidine 5'-diphospho)-2-C-methyl-D-erythritol + ATP <=> 2-Phospho-4-(cytidine 5'-diphospho)-2-C-methyl-D-erythritol + ADP (R05634, EC 2.7.1.148). Catalysed by 4-diphosphocytidyl-2-C-methyl-D-erythritol kinase: YPD4_1777.
5. 2-Phospho-4-(cytidine 5'-diphospho)-2-C-methyl-D-erythritol => 2-C-Methyl-D-erythritol 2,4-cyclodiphosphate. 2-Phospho-4-(cytidine 5'-diphospho)-2-C-methyl-D-erythritol <=> 2-C-Methyl-D-erythritol 2,4-cyclodiphosphate + CMP (R05637, EC 4.6.1.12). Catalysed by 2-C-methyl-D-erythritol 2,4-cyclodiphosphate synthase: ispF (YPD4_2945).
6. 2-C-Methyl-D-erythritol 2,4-cyclodiphosphate => 1-Hydroxy-2-methyl-2-butenyl 4-diphosphate. 2-C-Methyl-D-erythritol 2,4-cyclodiphosphate + 2 Reduced ferredoxin <=> 1-Hydroxy-2-methyl-2-butenyl 4-diphosphate + H2O + 2 Oxidized ferredoxin (R08689, EC 1.17.7.1). Catalysed by (E)-4-hydroxy-3-methylbut-2-enyl-diphosphate synthase: aarC (YPD4_2260). Alternatively: 1-Hydroxy-2-methyl-2-butenyl 4-diphosphate + H2O + Oxidized flavodoxin <=> 2-C-Methyl-D-erythritol 2,4-cyclodiphosphate + Reduced flavodoxin (R10859, EC 1.17.7.3). Catalysed by (E)-4-hydroxy-3-methylbut-2-enyl-diphosphate synthase: aarC.
7. 1-Hydroxy-2-methyl-2-butenyl 4-diphosphate => Isopentenyl diphosphate. 1-Hydroxy-2-methyl-2-butenyl 4-diphosphate + 2 Reduced ferredoxin + 2 H+ <=> Isopentenyl diphosphate + 2 Oxidized ferredoxin + H2O (R05884, EC 1.17.7.4). Catalysed by 4-hydroxy-3-methylbut-2-en-1-yl diphosphate reductase: lytB (YPD4_0416).
8. Isopentenyl diphosphate <=> Dimethylallyl diphosphate. Reaction R01123. No gene is listed for this step.

## C10-C20 isoprenoid biosynthesis, bacteria (module M00364, partly present)
1. Dimethylallyl diphosphate + Isopentenyl diphosphate => Geranyl diphosphate. Dimethylallyl diphosphate + Isopentenyl diphosphate <=> Diphosphate + Geranyl diphosphate (R01658, EC 2.5.1.1). Catalysed by farnesyl diphosphate synthase: ispA (YPD4_2784).
2. Geranyl diphosphate + Isopentenyl diphosphate => trans,trans-Farnesyl diphosphate. Geranyl diphosphate + Isopentenyl diphosphate <=> Diphosphate + trans,trans-Farnesyl diphosphate (R02003, EC 2.5.1.10). Catalysed by farnesyl diphosphate synthase: ispA.
3. trans,trans-Farnesyl diphosphate + Isopentenyl diphosphate => Geranylgeranyl diphosphate. Reaction R02061. No gene is listed for this step.

## Further reactions
* Acetoacetyl-CoA + Acetyl-CoA => (S)-3-Hydroxy-3-methylglutaryl-CoA. (S)-3-Hydroxy-3-methylglutaryl-CoA + CoA <=> Acetyl-CoA + H2O + Acetoacetyl-CoA (R01978, EC 2.3.3.10). Catalysed by hydroxymethylglutaryl-CoA synthase: YPD4_1294.
* trans-Anhydromevalonate 5-phosphate => Isopentenyl phosphate. trans-Anhydromevalonate 5-phosphate <=> Isopentenyl phosphate + CO2 (R12895, EC 4.1.1.126). Catalysed by flavin prenyltransferase: ubiX (YPD4_2517).
* 1-Hydroxy-2-methyl-2-butenyl 4-diphosphate => Dimethylallyl diphosphate. Dimethylallyl diphosphate + 2 Oxidized ferredoxin + H2O <=> 1-Hydroxy-2-methyl-2-butenyl 4-diphosphate + 2 Reduced ferredoxin + 2 H+ (R08210, EC 1.17.7.4). Catalysed by 4-hydroxy-3-methylbut-2-en-1-yl diphosphate reductase: lytB.
* trans,trans-Farnesyl diphosphate => di-trans,poly-cis-Undecaprenyl diphosphate. trans,trans-Farnesyl diphosphate + 8 Isopentenyl diphosphate <=> di-trans,poly-cis-Undecaprenyl diphosphate + 8 Diphosphate (R06447, EC 2.5.1.31). Catalysed by undecaprenyl diphosphate synthase: YPD4_0915.
* trans,trans-Farnesyl diphosphate => all-trans-Octaprenyl diphosphate. trans,trans-Farnesyl diphosphate + 5 Isopentenyl diphosphate <=> all-trans-Octaprenyl diphosphate + 5 Diphosphate (R09248, EC 2.5.1.90). Catalysed by octaprenyl-diphosphate synthase: ispB (YPD4_3239).
